One subsystem of gapseq_com (YunliEricHsieh/IMIC), a genome-scale metabolic model of an organism or community that the file does not name: 29 reactions and 31 genes.
The model file names no subsystems; reactions are grouped by the subsystem or pathway that their identifiers have in BiGG, VMH, KEGG or MetaCyc, so a group may be only a fragment of its pathway.

- L-Serine-c0 -> Pyruvate-c0 + NH3-c0 in the c 8. L-serine ammonia-lyase, encoded by HLX50_04495 or HLX50_04930 or HLX50_19460.
- H+-c0 + 2 Pyruvate-c0 -> ALCTT-c0 + CO2-c0 in the c 8. pyruvate:pyruvate acetaldehydetransferase (decarboxylating), encoded by HLX50_21090.
- ALCTT-c0 + TPP-c0 -> 2-Hydroxyethyl-ThPP-c0 + Pyruvate-c0 in the c 8. 2-Acetolactate pyruvate-lyase (carboxylating), encoded by HLX50_09245.
- 2-Oxobutyrate-c0 + 2-Hydroxyethyl-ThPP-c0 -> TPP-c0 + 2-Aceto-2-hydroxybutanoate-c0 in the c 8. (S)-2-Aceto-2-hydroxybutanoate pyruvate-lyase (carboxylating), encoded by HLX50_05355 or HLX50_09775 or HLX50_10420 or HLX50_18945 or HLX50_19225.
- H+-c0 + Pyruvate-c0 + TPP-c0 -> CO2-c0 + 2-Hydroxyethyl-ThPP-c0 in the c 8. pyruvate:thiamin diphosphate acetaldehydetransferase (decarboxylating), encoded by HLX50_21900.
- 2-Hydroxyethyl-ThPP-c0 + Pyruvate-c0 -> ALCTT-c0 + TPP-c0 in the c 8. 2-Acetolactate pyruvate-lyase (carboxylating), encoded by HLX50_04205.
- H+-c0 + ALCTT-c0 + NADPH-c0 -> NADP-c0 + 2,3-Dihydroxy-isovalerate-c0 in the c 8. 2,3-Dihydroxy-3-methylbutanoate:NADP+ oxidoreductase (isomerizing), no gene assigned.
- NADP-c0 + 2,3-Dihydroxy-isovalerate-c0 -> H+-c0 + 2-Oxo-3-hydroxyisovalerate-c0 + NADPH-c0 in the c 8. (R)-2,3-Dihydroxy-3-methylbutanoate:NADP+ oxidoreductase (isomerizing), no gene assigned.
- H+-c0 + 2-Oxo-3-hydroxyisovalerate-c0 + NADPH-c0 -> NADP-c0 + 2,3-Dihydroxy-isovalerate-c0 in the c 8. (R)-2,3-Dihydroxy-3-methylbutanoate:NADP+ oxidoreductase (isomerizing), encoded by HLX50_05355 or HLX50_09775 or HLX50_10420 or HLX50_18945 or HLX50_19225.
- 2,3-Dihydroxy-3-methylvalerate-c0 + NADP-c0 -> H+-c0 + (R)-3-Hydroxy-3-methyl-2-oxopentanoate-c0 + NADPH-c0 in the c 8. (R)-2,3-Dihydroxy-3-methylpentanoate:NADP+ oxidoreductase (isomerizing), encoded by HLX50_05355 or HLX50_09775 or HLX50_10420 or HLX50_18945 or HLX50_19225.
- H+-c0 + (R)-3-Hydroxy-3-methyl-2-oxopentanoate-c0 + NADPH-c0 -> 2,3-Dihydroxy-3-methylvalerate-c0 + NADP-c0 in the c 8. (R)-2,3-Dihydroxy-3-methylpentanoate:NADP+ oxidoreductase (isomerizing), encoded by HLX50_22285.
- 2,3-Dihydroxy-3-methylvalerate-c0 -> 3MOP-c0 + H2O-c0 in the c 8. (R)-2,3-Dihydroxy-3-methylpentanoate hydro-lyase, encoded by HLX50_16370 or HLX50_17350.
- 3MOP-c0 + L-Glutamate-c0 -> 2-Oxoglutarate-c0 + L-Isoleucine-c0 in the c 8. L-Isoleucine:2-oxoglutarate aminotransferase, encoded by HLX50_10965.
- L-Leucine-c0 + 2-Oxoglutarate-c0 -> 4MOP-c0 + L-Glutamate-c0 in the c 8. L-Leucine:2-oxoglutarate aminotransferase, encoded by HLX50_07360.
- 4MOP-c0 + L-Glutamate-c0 -> L-Leucine-c0 + 2-Oxoglutarate-c0 in the c 8. L-Leucine:2-oxoglutarate aminotransferase, encoded by HLX50_07855.
- L-Valine-c0 + 2-Oxoglutarate-c0 -> 3-Methyl-2-oxobutanoate-c0 + L-Glutamate-c0 in the c 8. L-Valine:2-oxoglutarate aminotransferase, encoded by HLX50_08055.
- 3-Methyl-2-oxobutanoate-c0 + L-Glutamate-c0 -> L-Valine-c0 + 2-Oxoglutarate-c0 in the c 8. L-Valine:2-oxoglutarate aminotransferase, encoded by HLX50_09770 or HLX50_23190.
- 2-Oxoglutarate-c0 + L-Isoleucine-c0 -> 3MOP-c0 + L-Glutamate-c0 in the c 8. L-Isoleucine:2-oxoglutarate aminotransferase, encoded by HLX50_09400.
- 2,3-Dihydroxy-3-methylvalerate-c0 -> (R)-2-Oxo-3-methylpentanoate-c0 + H2O-c0 in the c 8. dihydroxy-acid dehydratase (2,3-dihydroxy-3-methylpentanoate), encoded by HLX50_19505.
- 2,3-Dihydroxy-3-methylvalerate-c0 + NADP-c0 -> H+-c0 + 2-Aceto-2-hydroxybutanoate-c0 + NADPH-c0 in the c 8. ketol-acid reductoisomerase (2-Acetolactate), encoded by HLX50_05355 or HLX50_09775 or HLX50_10420 or HLX50_18945 or HLX50_19225.
- H+-c0 + 2-Oxobutyrate-c0 + Pyruvate-c0 -> CO2-c0 + 2-Aceto-2-hydroxybutanoate-c0 in the c 8. pyruvate:2-oxobutanoate acetaldehydetransferase (decarboxylating), encoded by HLX50_02670.
- 2-Aceto-2-hydroxybutanoate-c0 -> (R)-3-Hydroxy-3-methyl-2-oxopentanoate-c0 in the c 8. (S)-2-Aceto-2-hydroxybutanoate:NADP+ oxidoreductase (isomerizing), encoded by HLX50_05200.
- (R)-3-Hydroxy-3-methyl-2-oxopentanoate-c0 -> 2-Aceto-2-hydroxybutanoate-c0 in the c 8. (S)-2-Aceto-2-hydroxybutanoate:NADP+ oxidoreductase (isomerizing), encoded by HLX50_05355 or HLX50_07855 or HLX50_09775 or HLX50_10420 or HLX50_18945 or HLX50_19225.
- H+-c0 + 2-Aceto-2-hydroxybutanoate-c0 + NADPH-c0 -> 2,3-Dihydroxy-3-methylvalerate-c0 + NADP-c0 in the c 8. ketol-acid reductoisomerase (2-Acetolactate), encoded by HLX50_10805.
- TPP-c0 + 2-Aceto-2-hydroxybutanoate-c0 -> 2-Oxobutyrate-c0 + 2-Hydroxyethyl-ThPP-c0 in the c 8. (S)-2-Aceto-2-hydroxybutanoate pyruvate-lyase (carboxylating), encoded by HLX50_08530 or HLX50_11260 or HLX50_17800.
- 2,3-Dihydroxy-isovalerate-c0 -> 3-Methyl-2-oxobutanoate-c0 + H2O-c0 in the c 8. 2,3-Dihydroxy-3-methylbutanoate hydro-lyase, encoded by HLX50_07855.
- 2-Oxo-3-hydroxyisovalerate-c0 -> ALCTT-c0 in the c 8. (S)-2-Acetolactate methylmutase, no gene assigned.
- ALCTT-c0 -> 2-Oxo-3-hydroxyisovalerate-c0 in the c 8. (S)-2-Acetolactate methylmutase, encoded by HLX50_04770.
- L-Threonine-c0 -> 2-Oxobutyrate-c0 + NH3-c0 in the c 8. L-threonine ammonia-lyase (2-oxobutanoate-forming), encoded by HLX50_09275.

Genes: HLX50_21090, HLX50_21900, HLX50_04495, HLX50_04930, HLX50_19460, HLX50_09275, HLX50_07360, HLX50_07855, HLX50_08055, HLX50_09400, HLX50_09245, HLX50_05355, HLX50_09775, HLX50_10420, HLX50_18945, HLX50_19225, HLX50_05200, HLX50_16370, HLX50_17350, HLX50_02670, HLX50_10805, HLX50_19505, HLX50_04770, HLX50_09770, HLX50_23190, HLX50_10965, HLX50_04205, HLX50_08530, HLX50_11260, HLX50_17800, HLX50_22285

Subsystem: L-isoleucine biosynthesis I (from threonine)